One subsystem of Path2Models BMID000000140656, a genome-scale metabolic model of Clostridium difficile (strain 630): 1 reaction and 1 gene.
The model assigns no subsystems; reactions are grouped by the KEGG pathway of their KEGG reaction, so a group may be only a fragment of its pathway. Arrows are two-way because the pipeline did not curate directions.

1. 3-hydroxy-3-(4-methylpent-3-en-1-yl)glutaryl-CoA acetate-lyase (7-methyl-3-oxooct-6-enoyl-CoA-forming), EC 4.1.3.26, 4.1.3.4
   4 H(+) + acetate + 7-methyl-3-oxooct-6-enoyl-CoA OK <=> 4 H(+) + 3-hydroxy-3-(4-methylpent-3-en-1-yl)glutaryl-CoA(5-)  (intracellular)
   Genes: CD630_07970

Subsystem: Geraniol degradation